Lu2019 - Genome scale metabolic model for Saccharomyces cerevisiae - yeastGEM8.5.0 (BioModels BIOMD0000001063): Reactions with no subsystem (part 12 of 12)
Organism: Saccharomyces cerevisiae
1601 reactions and 355 genes.

reaction | equation | compartment | EC | gene rule | PMID
nitric oxide, NADH2:oxygen oxidoreductase | NADH + 2 oxygen + 2 nitric oxide → H+ + NAD + 2 nitrate | cytoplasm | 1.14.12.17 | YHB1 | -
nitric oxide, NADPH2:oxygen oxidoreductase | NADPH + 2 oxygen + 2 nitric oxide → H+ + NADP(+) + 2 nitrate | cytoplasm | 1.14.12.17 | YHB1 | -
[lipoyl-carrier protein]-L-lysine:lipoate ligase (AMP-forming) | ATP + (R)-Lipoate + Apoprotein → AMP + diphosphate + Protein N6-(lipoyl)lysine | cytoplasm | 6.3.1.20 | AIM22 | -
Deaminated glutathione amidase (dGSH amidase) (EC 3.5.1.-) (Nitrilase homolog 1) | H2O + N-(4-oxoglutarate)-L-cysteinylglycine ⇌ 2-oxoglutarate + L-cysteinylglycine | mitochondrion | 3.5.1.- | NIT2 | -
L-erythro-4-hydroxyglutamate:2-oxoglutarate aminotransferase | 2-oxoglutarate + erythro-4-hydroxy-L-glutamic acid → 4-hydroxy-2-oxoglutarate + L-glutamate | mitochondrion | 2.6.1.1 | AAT1 | -
oxoglutarate dehydrogenase (lipoamide) | 2-oxoglutarate + H+ + lipoamide → CO2 + S(8)-succinyldihydrolipoamide | mitochondrion | 1.2.4.2, 1.8.1.4, 2.3.1.61 | (KGD2 and LPD1 and KGD1 and KGD4) or (KGD2 and LPD1 and KGD1) | 10224250
citrate hydroxymutase | citrate ⇌ isocitrate | mitochondrion | 4.2.1.- | ACO2 | -
nucleoside-triphosphate diphosphohydrolase | H2O + ribonucleoside 5'-triphosphate → diphosphate + H+ + ribonucleoside 5'-phosphate | cytoplasm | 3.6.1.9 | HAM1 | -
Inosine triphosphate pyrophosphatase (ITPase) (Inosine triphosphatase) (EC 3.6.1.9) (Hydroxylaminopurine sensitivity protein 1) (Non-canonical purine NTP pyrophosphatase) (Non-standard purine NTP pyrophosphatase) (Nucleoside-triphosphate diphosphatase) (Nucleoside-triphosphate pyrophosphatase) (NTPase) | dATP + H2O → dAMP + diphosphate + H+ | cytoplasm | 3.6.1.9 | HAM1 | -
dTTP diphosphohydrolase | dTTP + H2O → diphosphate + dTMP + H+ | cytoplasm | 3.6.1.9 | HAM1 | -
Inosine triphosphate pyrophosphatase (ITPase) (Inosine triphosphatase) (EC 3.6.1.9) (Hydroxylaminopurine sensitivity protein 1) (Non-canonical purine NTP pyrophosphatase) (Non-standard purine NTP pyrophosphatase) (Nucleoside-triphosphate diphosphatase) (Nucleoside-triphosphate pyrophosphatase) (NTPase) | H2O + 2'-deoxyribonucleoside 5'-triphosphate ⇌ diphosphate + H+ + 2'-deoxyribonucleoside 5'-phosphate | cytoplasm | 3.6.1.9 | HAM1 | -
superoxide:superoxide oxidoreductase | 2 H+ + 2 superoxide → hydrogen peroxide + oxygen | cytoplasm | 1.15.1.1 | SOD1 | -
diphthine:ammonia ligase (AMP-forming) | ammonium + ATP + Peptide diphthine → AMP + diphosphate + H+ + Peptide diphthamide | cytoplasm | 6.3.1.14 | DPH6 | -
8-oxo-dGTP diphosphohydrolase | H2O + 8-oxo-dGTP → diphosphate + H+ + 8-oxo-dGMP | peroxisome | 3.6.1.55 | PCD1 | -
2-Propyn-1-al:NAD+ oxidoreductase | H2O + NAD + 2-Propynal ⇌ 2 H+ + NADH + Propynoate | cytoplasm | 1.2.1.3 | HFD1 | -
3alpha,7alpha-Dihydroxy-5beta-cholestan-26-al:NAD+ oxidoreductase | H2O + NAD + 3alpha,7alpha-Dihydroxy-5beta-cholestan-26-al ⇌ 2 H+ + NADH + 3alpha,7alpha-Dihydroxy-5beta-cholestanate | cytoplasm | 1.2.1.3 | HFD1 | -
Putative esterase YMR210W (EC 3.1.1.-) | H2O + 1-oleoyl-sn-glycerol → glycerol + H+ + oleate | cytoplasm | 3.1.1.- | MGL2 | -
oleate [cytoplasm] SLIME rxn | oleate → 0.281459 fatty acid backbone + 0.282467 C18:1 chain | cytoplasm | - | - | -
Iron sulfur cluster assembly protein 2, mitochondrial (Iron sulfur cluster scaffold protein 2) | S-sulfanyl-[L-cysteine desulfurase] + [disordered-form [Fe-S] cluster scaffold protein] → S-sulfanyl-[cysteine desulfurase]-[disordered-form scaffold protein] complex | mitochondrion | - | ISU2 or ISU1 | -
Polyphosphate phosphohydrolase | H2O + polyphosphate ⇌ H+ + 2 phosphate | cytoplasm | 3.6.1.10, 3.6.1.-, 3.6.1.11 | PPX1 or PPN1 | -
Endopolyphosphatase (EC 3.6.1.10) (Deoxyadenosine triphosphate phosphohydrolase) (dATP phosphohydrolase) (EC 3.6.1.-) (Exopolyphosphatase) (EC 3.6.1.11) (Phosphate metabolism protein 5) | dATP + H2O → dADP + H+ + phosphate | cytoplasm | 3.6.1.10, 3.6.1.-, 3.6.1.11 | PPN1 | -
Oligo-1,6-glucosidase IMA2 (EC 3.2.1.10) (Alpha-glucosidase) (Isomaltase 2) | H2O + Starch ⇌ 2 alpha-D-Glucose | cytoplasm | 3.2.1.10 | IMA2 | -
Glycerol-2-phosphate phosphohydrolase | H2O + glycerol 2-phosphate(2-) → glycerol + phosphate | cytoplasm | 3.1.3.19 | - | -
acid phosphatase / phosphotransferase | H2O + O-phospho-L-threonine → L-threonine + phosphate | cytoplasm | 3.1.3.- | - | -
alkaline phosphatase | H2O + cysteamine S-phosphate → phosphate + cysteamine | cytoplasm | 3.1.3.- | - | -
dipeptidase | H2O + Gly-Met → L-methionine + L-glycine | vacuole | 3.4.13.18 | - | -
acid phosphatase / phosphotransferase | H2O + O(4)-phospho-L-tyrosine → L-tyrosine + phosphate | cytoplasm | - | - | -
cyclic phosphodiesterase | H2O + 2',3'-cyclic UMP → H+ + uridine 2'-phosphate | cytoplasm | 3.1.4.37 | - | -
alkaline phosphatase | H2O + uridine 2'-phosphate → phosphate + uridine | cytoplasm | 3.1.3.- | - | -
alpha-glucosidase | H2O + 6-O-alpha-D-glucopyranosyl-D-fructofuranose → D-fructose + D-glucose | cytoplasm | 3.2.1.20 | - | -
hexokinase (D-fructose:ATP) | ATP + D-fructose → ADP + D-fructose 6-phosphate + H+ | cytoplasm | 2.7.1.1 | NGK1 or HXK1 or HXK2 | -
Amino-Acid N-Acetyltransferase | CoA + H+ + N-acetyl-L-cysteine ⇌ acetyl-CoA + L-cysteine | cytoplasm | - | - | -
alcohol acetyltransferase (ethanol) | acetyl-CoA + ethanol → CoA + ethyl acetate | cytoplasm | 2.3.1.84 | ATF2 or ATF1 | 12957907
ethyl acetate-hydrolyzing esterase | ethyl acetate + H2O → acetate + ethanol + H+ | cytoplasm | 3.1.-.- | IAH1 | 10855721
carnitine O-acetyltransferase | (R)-carnitine + acetyl-CoA → CoA + O-acetylcarnitine | cytoplasm | 2.3.1.7 | YAT1 or YAT2 | 11329169
fatty-acyl-CoA synthase (n-C16:0CoA) | acetyl-CoA + 21 H+ + 7 malonyl-CoA + 14 NADPH → 7 CO2 + 7 CoA + 7 H2O + 14 NADP(+) + palmitoyl-CoA | cytoplasm | 2.3.1.86 | FAS1 and FAS2 | 22345606
fatty-acyl-CoA synthase (n-C18:0CoA) | acetyl-CoA + 24 H+ + 8 malonyl-CoA + 16 NADPH → 8 CO2 + 8 CoA + 8 H2O + 16 NADP(+) + stearoyl-CoA | cytoplasm | 2.3.1.86 | FAS1 and FAS2 | 22345606
diamine transaminase | acetyl-CoA + spermine → CoA + H+ + N(1)-acetylspermine | cytoplasm | - | PAA1 | -
poylamine oxidase | H2O + N(1)-acetylspermine + oxygen → 3-aminopropanal + hydrogen peroxide + N(1)-acetylspermidine | cytoplasm | 1.5.3.17 | FMS1 | 12670477
polyamine oxidase | H2O + N(1)-acetylspermidine + oxygen → 3-aminopropanal + hydrogen peroxide + N-acetylputrescine | cytoplasm | 1.5.3.17 | FMS1 | 12670477
spermidine acetyltransferase | acetyl-CoA + spermidine → CoA + H+ + N(1)-acetylspermidine | cytoplasm | - | - | -
D-amino-acid N-acetyltransferase HPA3 (DNT) (EC 2.3.1.36) (EC 2.3.1.48) (Histone and other protein acetyltransferase 3) | acetyl-CoA + [protein]-L-lysine ⇌ CoA + H+ + [protein]-N(6)-acetyl-L-lysine | cytoplasm | 2.3.1.36, 2.3.1.48 | HPA3 | -
alcohol acetyltransferase (tyrosol) | acetyl-CoA + tyrosol → CoA + tyrosyl acetate | cytoplasm | 2.3.1.84 | ATF2 or ATF1 or EAT1 | -
alcohol acetyltransferase (propanol) | acetyl-CoA + propanol → CoA + propyl acetate | cytoplasm | 2.3.1.84 | ATF2 or ATF1 or EAT1 | -
D-Gluconate:NADP+ 5-oxidoreductase | H+ + NADPH + 5-dehydro-D-gluconate → NADP(+) + D-gluconate | cytoplasm | 1.1.1.-, 1.1.1.69 | - | -
dipeptidase | H2O + Ala-Asp → L-aspartate + L-alanine | vacuole | 3.4.13.18 | - | -
cyclic phosphodiesterase | H2O + 2',3'-cyclic CMP → H+ + cytidine 2'-phosphate | cytoplasm | 3.1.4.37 | - | -
alkaline phosphatase | H2O + cytidine 2'-phosphate → cytidine + phosphate | cytoplasm | 3.1.3.- | - | -
Triphosphate phosphohydrolase | H2O + triphosphate → diphosphate + phosphate | cytoplasm | 3.6.1.25 | PPX1 or PPN1 | -
D-O-Phosphoserine phosphohydrolase | H2O + O-phosphonatooxy-D-serine(2-) ⇌ phosphate + D-Serine | cytoplasm | 3.1.3.3 | - | -
L-alanyl-gamma-L-glutamate peptidase | H2O + Ala-Glu → L-glutamate + L-alanine | vacuole | 3.4.13.18 | - | -
cyclic phosphodiesterase | H2O + 2',3'-cyclic GMP → H+ + guanosine 2'-monophosphate | cytoplasm | 3.1.4.37 | - | -
alkaline phosphatase | H2O + guanosine 2'-monophosphate → guanosine + phosphate | cytoplasm | 3.1.3.- | - | -
deoxynucleotide 3'-phosphatase | H2O + thymidine 3'-monophosphate → phosphate + thymidine | cytoplasm | 3.1.3.34 | - | -
cytosol nonspecific dipeptidase | H2O + Ala-Gln → L-glutamine + L-alanine | vacuole | 3.4.13.18 | - | -
Cytosol non-specific dipeptidase | H2O + Ala-His → L-histidine + L-alanine | vacuole | 3.4.13.18 | - | -
Cytosol non-specific dipeptidase | H2O + Ala-Thr → L-alanine + L-threonine | vacuole | 3.4.13.18 | - | -
Cytosol non-specific dipeptidase | H2O + Gly-Asn → L-asparagine + L-glycine | vacuole | 3.4.13.18 | - | -
Cytosol non-specific dipeptidase | H2O + Gly-Gln → L-glutamine + L-glycine | vacuole | 3.4.13.18 | - | -
alpha-glucosidase | H2O + turanose ⇌ D-fructose + D-glucose | extracellular | 3.2.1.20 | - | -
FMNH2-dependent alkanesulfonate monooxygenase | FMNH2 + oxygen + 2-hydroxyethane-1-sulfonate → FMN + glycolaldehyde + 2 H+ + H2O + sulphite | cytoplasm | 1.14.14.5 | - | -
glycerol-1-phosphate phosphohydrolase | H2O + glycerol 1-phosphate → glycerol + phosphate | cytoplasm | - | GPP1 or GPP2 | -
nucleotide-specific phosphatase (thymidine 5'-monophosphate) | H2O + thymidine 5'-monophosphate → phosphate + thymidine | cytoplasm | - | - | -
cytosol nonspecific dipeptidase | H2O + Gly-Glu → L-glutamate + L-glycine | vacuole | 3.4.13.18 | - | -
Hydrogen sulfide oxidation | hydrogen sulfide + 2 oxygen → H+ + sulphate | cytoplasm | - | - | -
ion pseudoreaction | 3.04e-05 iron(2+) + 0.00363 potassium + 0.00397 sodium + 0.02 sulphate + 0.00129 chloride + 0.00273 Mn(2+) + 0.000748 Zn(2+) + 0.000217 Ca(2+) + 0.00124254 Mg(2+) + 0.000659 Cu2(+) → ion | cytoplasm | - | - | -
arabinose reductase (D-arabinose) | D-arabinose + H+ + NADPH → NADP(+) + D-arabinitol | cytoplasm | - | - | -
6-phosphogluconate phosphatase | 6-phospho-D-gluconate + H2O → phosphate + D-gluconate | cytoplasm | 3.1.3.-, 3.1.3.2, 3.1.3.29 | - | -
seed:rxn00681 | CoA + H+ + 2-hydroxyglutarate ⇌ glyoxylate + H2O + propionyl-CoA | cytoplasm | - | - | -
malate/beta-methylmalate synthase | glyoxylate + H2O + propionyl-CoA → CoA + H+ + (2R,3S)-3-methylmalate | cytoplasm | 2.3.3.- | - | -
Ketol-acid reductoisomerase, mitochondrial | H+ + NADPH + 2-acetyllactic acid → NADP(+) + (R)-2,3-dihydroxy-3-methylbutanoate | cytoplasm | - | - | -
long-chain-fatty-acid---CoA ligase | ATP + CoA + (9Z,12Z)-octadecadienoate → AMP + diphosphate + trans-2,cis-9-octadecadienoyl-CoA | cytoplasm | 6.2.1.3 | - | -
stachyose synthase | sucrose + stachyose → 2 raffinose | cytoplasm | 2.4.1.- | - | -
alcohol acyltransferase (hexanoyl-CoA) | ethanol + hexanoyl-CoA ⇌ CoA + ethyl hexanoate | mitochondrion | 2.3.1.84 | EHT1 or EEB1 | -
alcohol acyltransferase (octanoyl-CoA) | ethanol + octanoyl-CoA ⇌ CoA + ethyl octanoate | mitochondrion | 2.3.1.84 | EHT1 or EEB1 | -
alcohol acyltransferase (butyryl-CoA) | ethanol + butanoyl-CoA ⇌ CoA + ethyl butanoate | mitochondrion | 2.3.1.84 | EHT1 or EEB1 | -
alcohol acyltransferase (decanoyl-CoA) | ethanol + decanoyl-CoA ⇌ CoA + ethyl decanoate | mitochondrion | 2.3.1.84 | EHT1 or EEB1 | -
pyruvate decarboxylase (aldedyde-forming) | 2-oxobutanoate + H+ → CO2 + propanal | cytoplasm | 4.1.1.1 | PDC6 or PDC1 or PDC5 | -
aldehyde dehydrogenase (1-propanol, NADP) | H+ + NADPH + propanal → NADP(+) + propanol | cytoplasm | 1.1.1.-, 1.1.1.2 | ADH7 or YPR1 or ADH6 | -
aldehyde dehydrogenase | H2O + NAD + propanal ⇌ H+ + NADH + propionate | cytoplasm | 1.2.1.5 | ALD2 or ALD3 or ALD4 | -
aldehyde dehydrogenase (1-propanol, NAD) | H+ + NADH + propanal → NAD + propanol | mitochondrion | 1.1.1.1 | ADH4 or ADH3 | -
aldehyde dehydrogenase (methionol, NAD) | H+ + NADH + methional → NAD + methionol | mitochondrion | 1.1.1.1 | ADH4 or ADH3 | -
pyruvate decarboxylase (hydroxy-phenyl) | 3-(4-hydroxyphenyl)pyruvate + H+ → CO2 + (4-hydroxyphenyl)acetaldehyde | cytoplasm | 4.1.1.1 | PDC6 or PDC1 or PDC5 | -
aldehyde dehydrogenase (tyrosol, NAD) | H+ + NADH + (4-hydroxyphenyl)acetaldehyde → NAD + tyrosol | cytoplasm | 1.1.1.-, 1.1.1.1, 1.1.1.284 | ADH5 or SFA1 or ADH1 | -
aldehyde dehydrogenase (tyrosol, NADP) | H+ + NADPH + (4-hydroxyphenyl)acetaldehyde → NADP(+) + tyrosol | cytoplasm | 1.1.1.-, 1.1.1.2 | ADH7 or YPR1 or ADH6 | -
aldehyde dehydrogenase (tyrosol, NAD) | H+ + NADH + (4-hydroxyphenyl)acetaldehyde → NAD + tyrosol | mitochondrion | 1.1.1.1 | ADH4 or ADH3 | -
short-chain-fatty-acid-CoA ligase (propionate) | ATP + CoA + propionate ⇌ AMP + diphosphate + propionyl-CoA | peroxisome | 6.2.1.3 | FAA1 or FAA2 or FAA3 or FAA4 | -
alcohol acyltransferase (propionyl-CoA) | ethanol + propionyl-CoA ⇌ CoA + ethyl propionate | mitochondrion | 2.3.1.84 | EHT1 or EEB1 | -
acyl-CoA oxidase (decanoyl-CoA) | decanoyl-CoA + oxygen → hydrogen peroxide + trans-dec-2-enoyl-CoA | peroxisome | 1.3.3.6 | POX1 | -
acyl-CoA oxidase (dodecanoyl-CoA) | lauroyl-CoA + oxygen → hydrogen peroxide + trans-dodec-2-enoyl-CoA | peroxisome | 1.3.3.6 | POX1 | -
acyl-CoA oxidase (tetradecanoyl-CoA) | myristoyl-CoA + oxygen → hydrogen peroxide + trans-tetradec-2-enoyl-CoA | peroxisome | 1.3.3.6 | POX1 | -
fatty-acid--CoA ligase (decanoate) | ATP + CoA + decanoate ⇌ AMP + decanoyl-CoA + diphosphate | peroxisome | 6.2.1.3 | FAA2 | -
peroxisomal acyl-CoA thioesterase | decanoyl-CoA + H2O → CoA + decanoate + H+ | peroxisome | 3.1.2.2 | TES1 | 10092594
fatty-acid--CoA ligase (dodecanoate) | ATP + CoA + laurate ⇌ AMP + diphosphate + lauroyl-CoA | peroxisome | 6.2.1.3 | FAA2 | -
peroxisomal acyl-CoA thioesterase | H2O + lauroyl-CoA → CoA + H+ + laurate | peroxisome | 3.1.2.2 | TES1 | 10092594
fatty-acid--CoA ligase (octanoate) | ATP + CoA + octanoate ⇌ AMP + diphosphate + octanoyl-CoA | peroxisome | 6.2.1.3 | FAA2 | -
peroxisomal acyl-CoA thioesterase | H2O + octanoyl-CoA → CoA + H+ + octanoate | peroxisome | 3.1.2.2 | TES1 | 10092594
acyl-CoA oxidase (octanoyl-CoA) | octanoyl-CoA + oxygen → hydrogen peroxide + trans-oct-2-enoyl-CoA | peroxisome | 1.3.3.6 | POX1 | 12697341
2-enoyl-CoA hydratase (3-hydroxyoctanoyl-CoA) | 4 H+ + H2O + trans-oct-2-enoyl-CoA → (R)-3-hydroxyoctanoyl-CoA | peroxisome | 1.1.1.n12, 4.2.1.119 | FOX2 | 12697341
3-hydroxyacyl-CoA dehydrogenase (3-oxooctanoyl-CoA) | NAD + (R)-3-hydroxyoctanoyl-CoA → H+ + NADH + 3-oxooctanoyl-CoA | peroxisome | 1.1.1.n12, 4.2.1.119 | FOX2 | 12697341
acetyl-CoA C-acyltransferase (hexanoyl-CoA) | CoA + 3-oxooctanoyl-CoA → acetyl-CoA + hexanoyl-CoA | peroxisome | 2.3.1.16 | POT1 | 12697341
peroxisomal acyl-CoA thioesterase (6:0) | H2O + hexanoyl-CoA → CoA + 5 H+ + hexanoate | peroxisome | 3.1.2.2 | TES1 | 16490786
acyl-CoA oxidase (hexanoyl-CoA) | oxygen + hexanoyl-CoA → hydrogen peroxide + trans-hex-2-enoyl-CoA | peroxisome | 1.3.3.6 | POX1 | 12697341
2-enoyl-CoA hydratase (3-hydroxyhexanoyl-CoA) | H2O + trans-hex-2-enoyl-CoA → (R)-3-hydroxyhexanoyl-CoA | peroxisome | 1.1.1.n12, 4.2.1.119 | FOX2 | 12697341
3-hydroxyacyl-CoA dehydrogenase (3-oxohexanoyl-CoA) | NAD + (R)-3-hydroxyhexanoyl-CoA → H+ + NADH + 3-oxohexanoyl-CoA | peroxisome | 1.1.1.n12, 4.2.1.119 | FOX2 | 12697341
acetyl-CoA C-acyltransferase (butanoyl-CoA) | CoA + 3-oxohexanoyl-CoA → acetyl-CoA + butanoyl-CoA | peroxisome | 2.3.1.16 | POT1 | 12697341
peroxisomal acyl-CoA thioesterase (4:0) | H2O + butanoyl-CoA → CoA + 5 H+ + butyrate | peroxisome | 3.1.2.2 | TES1 | 16490786
acyl-CoA oxidase (butanoyl-CoA) | oxygen + butanoyl-CoA → hydrogen peroxide + but-2-enoyl-CoA | peroxisome | 1.3.3.6 | POX1 | 12697341
2-enoyl-CoA hydratase (3-hydroxybutanoyl-CoA) | H2O + but-2-enoyl-CoA → 4 H+ + (R)-3-hydroxybutanoyl-CoA | peroxisome | 1.1.1.n12, 4.2.1.119 | FOX2 | 12697341
3-hydroxyacyl-CoA dehydrogenase (3-oxobutanoyl-CoA) | NAD + (R)-3-hydroxybutanoyl-CoA → H+ + NADH + acetoacetyl-CoA | peroxisome | 1.1.1.n12, 4.2.1.119 | FOX2 | 12697341
fatty-acid--CoA ligase (tetradecanoate) | ATP + CoA + myristate ⇌ AMP + diphosphate + myristoyl-CoA | peroxisome | 6.2.1.3 | FAA2 | -
peroxisomal acyl-CoA thioesterase | H2O + myristoyl-CoA → CoA + H+ + myristate | peroxisome | 3.1.2.2 | TES1 | 10092594
glycine-cleavage complex (lipoamide) | H+ + L-glycine + lipoamide → CO2 + S(8)-aminomethyldihydrolipoamide | mitochondrion | 1.4.4.2, 1.8.1.4, 2.1.2.10 | GCV3 and GCV1 and LPD1 and GCV2 | -
glycine-cleavage system (lipoamide) | S(8)-aminomethyldihydrolipoamide + THF → 5,10-methylenetetrahydrofolate + ammonium + dihydrolipoamide | mitochondrion | 1.4.4.2, 1.8.1.4, 2.1.2.10 | GCV3 and GCV1 and LPD1 and GCV2 | -
glycine-cleavage complex (lipoamide) | dihydrolipoamide + NAD → H+ + lipoamide + NADH | mitochondrion | 1.2.4.2, 1.4.4.2, 1.8.1.4, 2.1.2.10, 2.3.1.61 | (GCV3 and GCV1 and LPD1 and GCV2) or (KGD2 and LPD1 and KGD1) | -
succinate dehydrogenase (ubiquinone-6) | succinate + ubiquinone-6 ⇌ fumarate + ubiquinol-6 | mitochondrion | 1.3.5.1 | (SDH4 and SDH9 and SDH3 and SDH2) or (SDH4 and SDH3 and SDH1 and SDH2) or (SHH4 and SDH9 and SDH3 and SDH2) | 9929002
succinate:NAD+ oxidoreductase | fumarate + H+ + NADH → NAD + succinate | mitochondrion | 1.3.1.6 | OSM1 | -
fatty-acid--CoA ligase (hexadecenoate), peroxisome | ATP + CoA + palmitoleate ⇌ AMP + diphosphate + palmitoleoyl-CoA(4-) | peroxisome | 6.2.1.3 | FAA2 | 22345606
peroxisomal acyl-CoA thioesterase (16:1) | H2O + palmitoleoyl-CoA(4-) → CoA + H+ + palmitoleate | peroxisome | 3.1.2.2 | TES1 | 16490786
acyl-CoA oxidase (palmitoleoyl-CoA) | 4 H+ + oxygen + palmitoleoyl-CoA(4-) → hydrogen peroxide + trans-2,cis-9-hexadecadienoyl-CoA | peroxisome | 1.3.3.6 | POX1 | 12697341
2-enoyl-CoA hydratase (3-hydroxy-cis-hexadec-9-enoyl-CoA) | H2O + trans-2,cis-9-hexadecadienoyl-CoA → (R)-3-hydroxy-cis-hexadec-9-enoyl-CoA | peroxisome | 1.1.1.n12, 4.2.1.119 | FOX2 | 12697341
3-hydroxyacyl-CoA dehydrogenase (3-oxo-cis-hexadec-9-enoyl-CoA) | NAD + (R)-3-hydroxy-cis-hexadec-9-enoyl-CoA → H+ + NADH + 3-oxo-cis-hexadec-9-enoyl-CoA | peroxisome | 1.1.1.n12, 4.2.1.119 | FOX2 | 12697341
acetyl-CoA C-acyltransferase (cis-tetradec-7-enoyl-CoA) | CoA + 3-oxo-cis-hexadec-9-enoyl-CoA → acetyl-CoA + cis-tetradec-7-enoyl-CoA | peroxisome | 2.3.1.16 | POT1 | 12697341
acyl-CoA oxidase (cis-tetradec-7-enoyl-CoA) | oxygen + cis-tetradec-7-enoyl-CoA → hydrogen peroxide + trans-2,cis-7-tetradecadienoyl-CoA | peroxisome | 1.3.3.6 | POX1 | 12697341
2-enoyl-CoA hydratase (3-hydroxy-cis-tetradec-7-enoyl-CoA) | H2O + trans-2,cis-7-tetradecadienoyl-CoA → (R)-3-hydroxy-cis-tetradec-7-enoyl-CoA | peroxisome | 1.1.1.n12, 4.2.1.119 | FOX2 | 12697341
3-hydroxyacyl-CoA dehydrogenase (3-oxo-cis-tetradec-7-enoyl-CoA) | NAD + (R)-3-hydroxy-cis-tetradec-7-enoyl-CoA → H+ + NADH + 3-oxo-cis-tetradec-7-enoyl-CoA | peroxisome | 1.1.1.n12, 4.2.1.119 | FOX2 | 12697341
acetyl-CoA C-acyltransferase (cis-dodec-5-enoyl-CoA) | CoA + 3-oxo-cis-tetradec-7-enoyl-CoA → acetyl-CoA + cis-dodec-5-enoyl-CoA | peroxisome | 2.3.1.16 | POT1 | 12697341
acyl-CoA oxidase (cis-dodec-5-enoyl-CoA) | oxygen + cis-dodec-5-enoyl-CoA → hydrogen peroxide + trans-2,cis-5-dodecadienoyl-CoA | peroxisome | 1.3.3.6 | POX1 | 12697341
2-enoyl-CoA hydratase (3-hydroxy-cis-dodec-5-enoyl-CoA) | H2O + trans-2,cis-5-dodecadienoyl-CoA → (R)-3-hydroxy-cis-dodec-5-enoyl-CoA | peroxisome | 1.1.1.n12, 4.2.1.119 | FOX2 | 12697341
3-hydroxyacyl-CoA dehydrogenase (3-oxo-cis-dodec-5-enoyl-CoA) | NAD + (R)-3-hydroxy-cis-dodec-5-enoyl-CoA → H+ + NADH + 3-oxo-cis-dodec-5-enoyl-CoA | peroxisome | 1.1.1.n12, 4.2.1.119 | FOX2 | 12697341
acetyl-CoA C-acyltransferase (cis-dec-3-enoyl-CoA) | CoA + 3-oxo-cis-dodec-5-enoyl-CoA → acetyl-CoA + cis-dec-3-enoyl-CoA | peroxisome | 2.3.1.16 | POT1 | 12697341
delta3,delta2-enoyl-CoA isomerase (cis-dec-3-enoyl-CoA) | cis-dec-3-enoyl-CoA → 4 H+ + trans-dec-2-enoyl-CoA | peroxisome | 5.3.3.8 | ECI1 | 12697341
delta3,delta2-enoyl-CoA isomerase (trans-2,cis-5-dodecadienoyl-CoA) | trans-2,cis-5-dodecadienoyl-CoA → trans-3,cis-5-dodecadienoyl-CoA | peroxisome | 5.3.3.8 | ECI1 | 12697341
delta(3,5)-delta(2,4)-dienoyl-CoA isomerase (trans-3,cis-5-dodecadienoyl-CoA) | trans-3,cis-5-dodecadienoyl-CoA → trans-2,trans-4-dodecadienoyl-CoA | peroxisome | 5.3.3.- | DCI1 | 12697341
2,4-dienoyl-CoA reductase (trans-2,trans-4-dodecadienoyl-CoA) | H+ + NADPH + trans-2,trans-4-dodecadienoyl-CoA → NADP(+) + trans-dodec-3-enoyl-CoA | peroxisome | 1.3.1.34 | SPS19 | 12697341
delta3,delta2-enoyl-CoA isomerase (trans-dodec-3-enoyl-CoA) | trans-dodec-3-enoyl-CoA → 4 H+ + trans-dodec-2-enoyl-CoA | peroxisome | 5.3.3.8 | ECI1 | 12697341
PA phosphatase (1-16:0, 2-16:1), vacuolar membrane | phosphatidate (1-16:0, 2-16:1) + H2O → phosphate + diglyceride (1-16:0, 2-16:1) + 2 H+ | vacuolar membrane | 3.1.3.4, 3.1.3.81 | DPP1 | 22345606
PA phosphatase (1-16:0, 2-18:1), vacuolar membrane | H2O + phosphatidate (1-16:0, 2-18:1) → phosphate + diglyceride (1-16:0, 2-18:1) + 2 H+ | vacuolar membrane | 3.1.3.4, 3.1.3.81 | DPP1 | 22345606
PA phosphatase (1-16:1, 2-16:1), vacuolar membrane | H2O + phosphatidate (1-16:1, 2-16:1) → phosphate + diglyceride (1-16:1, 2-16:1) + 2 H+ | vacuolar membrane | 3.1.3.4, 3.1.3.81 | DPP1 | 22345606
PA phosphatase (1-16:1, 2-18:1), vacuolar membrane | H2O + phosphatidate (1-16:1, 2-18:1) → phosphate + diglyceride (1-16:1, 2-18:1) + 2 H+ | vacuolar membrane | 3.1.3.4, 3.1.3.81 | DPP1 | 22345606
PA phosphatase (1-18:0, 2-16:1), vacuolar membrane | H2O + phosphatidate (1-18:0, 2-16:1) → phosphate + diglyceride (1-18:0, 2-16:1) + 2 H+ | vacuolar membrane | 3.1.3.4, 3.1.3.81 | DPP1 | 22345606
PA phosphatase (1-18:0, 2-18:1), vacuolar membrane | H2O + phosphatidate (1-18:0, 2-18:1) → phosphate + diglyceride (1-18:0, 2-18:1) + 2 H+ | vacuolar membrane | 3.1.3.4, 3.1.3.81 | DPP1 | 22345606
PA phosphatase (1-18:1, 2-16:1), vacuolar membrane | H2O + phosphatidate (1-18:1, 2-16:1) → phosphate + diglyceride (1-18:1, 2-16:1) + 2 H+ | vacuolar membrane | 3.1.3.4, 3.1.3.81 | DPP1 | 22345606
PA phosphatase (1-18:1, 2-18:1), vacuolar membrane | H2O + phosphatidate (1-18:1, 2-18:1) → phosphate + diglyceride (1-18:1, 2-18:1) + 2 H+ | vacuolar membrane | 3.1.3.4, 3.1.3.81 | DPP1 | 22345606
PA phosphatase (1-16:0, 2-16:1), Golgi membrane | phosphatidate (1-16:0, 2-16:1) + H2O → phosphate + diglyceride (1-16:0, 2-16:1) + 2 H+ | Golgi membrane | 3.1.3.-, 3.1.3.4 | LPP1 | 22345606
PA phosphatase (1-16:0, 2-18:1), Golgi membrane | H2O + phosphatidate (1-16:0, 2-18:1) → phosphate + diglyceride (1-16:0, 2-18:1) + 2 H+ | Golgi membrane | 3.1.3.-, 3.1.3.4 | LPP1 | 22345606
PA phosphatase (1-16:1, 2-16:1), Golgi membrane | H2O + phosphatidate (1-16:1, 2-16:1) → phosphate + diglyceride (1-16:1, 2-16:1) + 2 H+ | Golgi membrane | 3.1.3.-, 3.1.3.4 | LPP1 | 22345606
PA phosphatase (1-16:1, 2-18:1), Golgi membrane | H2O + phosphatidate (1-16:1, 2-18:1) → phosphate + diglyceride (1-16:1, 2-18:1) + 2 H+ | Golgi membrane | 3.1.3.-, 3.1.3.4 | LPP1 | 22345606
PA phosphatase (1-18:0, 2-16:1), Golgi membrane | H2O + phosphatidate (1-18:0, 2-16:1) → phosphate + diglyceride (1-18:0, 2-16:1) + 2 H+ | Golgi membrane | 3.1.3.-, 3.1.3.4 | LPP1 | 22345606
PA phosphatase (1-18:0, 2-18:1), Golgi membrane | H2O + phosphatidate (1-18:0, 2-18:1) → phosphate + diglyceride (1-18:0, 2-18:1) + 2 H+ | Golgi membrane | 3.1.3.-, 3.1.3.4 | LPP1 | 22345606
PA phosphatase (1-18:1, 2-16:1), Golgi membrane | H2O + phosphatidate (1-18:1, 2-16:1) → phosphate + diglyceride (1-18:1, 2-16:1) + 2 H+ | Golgi membrane | 3.1.3.-, 3.1.3.4 | LPP1 | 22345606
PA phosphatase (1-18:1, 2-18:1), Golgi membrane | H2O + phosphatidate (1-18:1, 2-18:1) → phosphate + diglyceride (1-18:1, 2-18:1) + 2 H+ | Golgi membrane | 3.1.3.-, 3.1.3.4 | LPP1 | 22345606
DGPP phosphatase (1-16:0, 2-16:1), vacuolar membrane | H2O + 1,2-diacylglycerol 3-diphosphate (1-16:0, 2-16:1) → phosphatidate (1-16:0, 2-16:1) + phosphate + 2 H+ | vacuolar membrane | 3.1.3.4, 3.1.3.81 | DPP1 | 22345606
PA kinase (1-16:0, 2-16:1), vacuolar membrane | phosphatidate (1-16:0, 2-16:1) + H+ + ATP ⇌ ADP + 1,2-diacylglycerol 3-diphosphate (1-16:0, 2-16:1) | vacuolar membrane | - | - | -
DGPP phosphatase (1-16:1, 2-16:1), vacuolar membrane | H2O + 1,2-diacylglycerol 3-diphosphate (1-16:1, 2-16:1) → phosphate + phosphatidate (1-16:1, 2-16:1) + 2 H+ | vacuolar membrane | 3.1.3.4, 3.1.3.81 | DPP1 | 22345606
PA kinase (1-16:1, 2-16:1), vacuolar membrane | phosphatidate (1-16:1, 2-16:1) + H+ + ATP ⇌ ADP + 1,2-diacylglycerol 3-diphosphate (1-16:1, 2-16:1) | vacuolar membrane | - | - | -
DGPP phosphatase (1-18:0, 2-16:1), vacuolar membrane | H2O + 1,2-diacylglycerol 3-diphosphate (1-18:0, 2-16:1) → phosphate + phosphatidate (1-18:0, 2-16:1) + 2 H+ | vacuolar membrane | 3.1.3.4, 3.1.3.81 | DPP1 | 22345606
PA kinase (1-18:0, 2-16:1), vacuolar membrane | phosphatidate (1-18:0, 2-16:1) + H+ + ATP ⇌ ADP + 1,2-diacylglycerol 3-diphosphate (1-18:0, 2-16:1) | vacuolar membrane | - | - | -
DGPP phosphatase (1-18:1, 2-16:1), vacuolar membrane | H2O + 1,2-diacylglycerol 3-diphosphate (1-18:1, 2-16:1) → phosphate + phosphatidate (1-18:1, 2-16:1) + 2 H+ | vacuolar membrane | 3.1.3.4, 3.1.3.81 | DPP1 | 22345606
PA kinase (1-18:1, 2-16:1), vacuolar membrane | phosphatidate (1-18:1, 2-16:1) + H+ + ATP ⇌ ADP + 1,2-diacylglycerol 3-diphosphate (1-18:1, 2-16:1) | vacuolar membrane | - | - | -
DGPP phosphatase (1-16:0, 2-18:1), vacuolar membrane | H2O + 1,2-diacylglycerol 3-diphosphate (1-16:0, 2-18:1) → phosphate + phosphatidate (1-16:0, 2-18:1) + 2 H+ | vacuolar membrane | 3.1.3.4, 3.1.3.81 | DPP1 | 22345606
PA kinase (1-16:0, 2-18:1), vacuolar membrane | phosphatidate (1-16:0, 2-18:1) + H+ + ATP ⇌ ADP + 1,2-diacylglycerol 3-diphosphate (1-16:0, 2-18:1) | vacuolar membrane | - | - | -
DGPP phosphatase (1-16:1, 2-18:1), vacuolar membrane | H2O + 1,2-diacylglycerol 3-diphosphate (1-16:1, 2-18:1) → phosphate + phosphatidate (1-16:1, 2-18:1) + 2 H+ | vacuolar membrane | 3.1.3.4, 3.1.3.81 | DPP1 | 22345606
PA kinase (1-16:1, 2-18:1), vacuolar membrane | phosphatidate (1-16:1, 2-18:1) + H+ + ATP ⇌ ADP + 1,2-diacylglycerol 3-diphosphate (1-16:1, 2-18:1) | vacuolar membrane | - | - | -
DGPP phosphatase (1-18:0, 2-18:1), vacuolar membrane | H2O + 1,2-diacylglycerol 3-diphosphate (1-18:0, 2-18:1) → phosphate + phosphatidate (1-18:0, 2-18:1) + 2 H+ | vacuolar membrane | 3.1.3.4, 3.1.3.81 | DPP1 | 22345606
PA kinase (1-18:0, 2-18:1), vacuolar membrane | phosphatidate (1-18:0, 2-18:1) + H+ + ATP ⇌ ADP + 1,2-diacylglycerol 3-diphosphate (1-18:0, 2-18:1) | vacuolar membrane | - | - | -
DGPP phosphatase (1-18:1, 2-18:1), vacuolar membrane | H2O + 1,2-diacylglycerol 3-diphosphate (1-18:1, 2-18:1) → phosphate + phosphatidate (1-18:1, 2-18:1) + 2 H+ | vacuolar membrane | 3.1.3.4, 3.1.3.81 | DPP1 | 22345606
PA kinase (1-18:1, 2-18:1), vacuolar membrane | phosphatidate (1-18:1, 2-18:1) + H+ + ATP ⇌ ADP + 1,2-diacylglycerol 3-diphosphate (1-18:1, 2-18:1) | vacuolar membrane | - | - | -
DGPP phosphatase (1-16:0, 2-16:1), Golgi membrane | H2O + 1,2-diacylglycerol 3-diphosphate (1-16:0, 2-16:1) → phosphatidate (1-16:0, 2-16:1) + phosphate + 2 H+ | Golgi membrane | 3.1.3.-, 3.1.3.4 | LPP1 | 22345606
PA kinase (1-16:0, 2-16:1), Golgi membrane | phosphatidate (1-16:0, 2-16:1) + H+ + ATP ⇌ ADP + 1,2-diacylglycerol 3-diphosphate (1-16:0, 2-16:1) | Golgi membrane | - | - | -
DGPP phosphatase (1-16:1, 2-16:1), Golgi membrane | H2O + 1,2-diacylglycerol 3-diphosphate (1-16:1, 2-16:1) → phosphate + phosphatidate (1-16:1, 2-16:1) + 2 H+ | Golgi membrane | 3.1.3.-, 3.1.3.4 | LPP1 | 22345606
PA kinase (1-16:1, 2-16:1), Golgi membrane | phosphatidate (1-16:1, 2-16:1) + H+ + ATP ⇌ ADP + 1,2-diacylglycerol 3-diphosphate (1-16:1, 2-16:1) | Golgi membrane | - | - | -
DGPP phosphatase (1-18:0, 2-16:1), Golgi membrane | H2O + 1,2-diacylglycerol 3-diphosphate (1-18:0, 2-16:1) → phosphate + phosphatidate (1-18:0, 2-16:1) + 2 H+ | Golgi membrane | 3.1.3.-, 3.1.3.4 | LPP1 | 22345606
PA kinase (1-18:0, 2-16:1), Golgi membrane | phosphatidate (1-18:0, 2-16:1) + H+ + ATP ⇌ ADP + 1,2-diacylglycerol 3-diphosphate (1-18:0, 2-16:1) | Golgi membrane | - | - | -
DGPP phosphatase (1-18:1, 2-16:1), Golgi membrane | H2O + 1,2-diacylglycerol 3-diphosphate (1-18:1, 2-16:1) → phosphate + phosphatidate (1-18:1, 2-16:1) + 2 H+ | Golgi membrane | 3.1.3.-, 3.1.3.4 | LPP1 | 22345606
PA kinase (1-18:1, 2-16:1), Golgi membrane | phosphatidate (1-18:1, 2-16:1) + H+ + ATP ⇌ ADP + 1,2-diacylglycerol 3-diphosphate (1-18:1, 2-16:1) | Golgi membrane | - | - | -
DGPP phosphatase (1-16:0, 2-18:1), Golgi membrane | H2O + 1,2-diacylglycerol 3-diphosphate (1-16:0, 2-18:1) → phosphate + phosphatidate (1-16:0, 2-18:1) + 2 H+ | Golgi membrane | 3.1.3.-, 3.1.3.4 | LPP1 | 22345606
PA kinase (1-16:0, 2-18:1), Golgi membrane | phosphatidate (1-16:0, 2-18:1) + H+ + ATP ⇌ ADP + 1,2-diacylglycerol 3-diphosphate (1-16:0, 2-18:1) | Golgi membrane | - | - | -
DGPP phosphatase (1-16:1, 2-18:1), Golgi membrane | H2O + 1,2-diacylglycerol 3-diphosphate (1-16:1, 2-18:1) → phosphate + phosphatidate (1-16:1, 2-18:1) + 2 H+ | Golgi membrane | 3.1.3.-, 3.1.3.4 | LPP1 | 22345606
PA kinase (1-16:1, 2-18:1), Golgi membrane | phosphatidate (1-16:1, 2-18:1) + H+ + ATP ⇌ ADP + 1,2-diacylglycerol 3-diphosphate (1-16:1, 2-18:1) | Golgi membrane | - | - | -
DGPP phosphatase (1-18:0, 2-18:1), Golgi membrane | H2O + 1,2-diacylglycerol 3-diphosphate (1-18:0, 2-18:1) → phosphate + phosphatidate (1-18:0, 2-18:1) + 2 H+ | Golgi membrane | 3.1.3.-, 3.1.3.4 | LPP1 | 22345606
PA kinase (1-18:0, 2-18:1), Golgi membrane | phosphatidate (1-18:0, 2-18:1) + H+ + ATP ⇌ ADP + 1,2-diacylglycerol 3-diphosphate (1-18:0, 2-18:1) | Golgi membrane | - | - | -
DGPP phosphatase (1-18:1, 2-18:1), Golgi membrane | H2O + 1,2-diacylglycerol 3-diphosphate (1-18:1, 2-18:1) → phosphate + phosphatidate (1-18:1, 2-18:1) + 2 H+ | Golgi membrane | 3.1.3.-, 3.1.3.4 | LPP1 | 22345606
PA kinase (1-18:1, 2-18:1), Golgi membrane | phosphatidate (1-18:1, 2-18:1) + H+ + ATP ⇌ ADP + 1,2-diacylglycerol 3-diphosphate (1-18:1, 2-18:1) | Golgi membrane | - | - | -